cellulose degradation II (fungi) in an organism or community that the file does not name
Subsystem of filtered-Reactions.tbl (DriesClose/Validation-PaRMMoSaHN), a genome-scale metabolic model of an organism or community that the file does not name. It holds 16 reactions and 7 genes.

1. cellobiose glucohydrolase, EC 3.2.1.21
   H2O + CELB -> 2 beta-D-Glucose  (cytosol)
   Genes: BPNJPA_12350

2. cellobiose glucohydrolase, EC 3.2.1.21
   H2O + CELB -> 2 D-Glucose  (cytosol)
   Genes: BPNJPA_12350

3. beta-glucosidase (methyl-alpha-D-glucoside), EC 3.2.1.21
   H2O + alpha-Methyl-D-glucoside <-> D-Glucose + Methanol  (cytosol)
   Genes: BPNJPA_12350

4. beta-glucosidase, EC 3.2.1.21
   H2O + beta-Methylglucoside <-> D-Glucose + Methanol  (cytosol)
   Genes: BPNJPA_12350

5. beta-D-Glucosyl-2-coumarinate glucohydrolase, EC 3.2.1.21
   H2O + beta-D-Glucosyl-2-coumarinate -> D-Glucose + 2-Coumarinate  (cytosol)
   Genes: BPNJPA_12350

6. D-Glucoside glucohydrolase, EC 3.2.1.21
   H2O + D-Glucoside -> D-Glucose + ROH  (cytosol)
   Genes: BPNJPA_12350

7. Cyanoglycoside glucohydrolase, EC 3.2.1.21
   H2O + Cyanoglycoside -> D-Glucose + Cyanohydrin  (cytosol)
   Genes: BPNJPA_12350

8. cellobiose glucohydrolase, EC 3.2.1.21
   H2O + beta-Cellobiose -> 2 beta-D-Glucose  (cytosol)
   Genes: BPNJPA_12350

9. cellobiose glucohydrolase, EC 3.2.1.21
   H2O + alpha-Cellobiose -> 2 ALPHA-D-GLUCOSE  (cytosol)
   Genes: BPNJPA_12350

10. Cyanoglycoside glucohydrolase, EC 3.2.1.21
   H2O + Cyanoglycoside -> beta-D-Glucose + Cyanohydrin  (cytosol)
   Genes: BPNJPA_12350

11. Cyanoglycoside glucohydrolase, EC 3.2.1.21
   H2O + Cyanoglycoside -> Cyanohydrin + ALPHA-D-GLUCOSE  (cytosol)
   Genes: BPNJPA_12350

12. beta-D-Glucosyl-2-coumarinate glucohydrolase, EC 3.2.1.21
   H2O + beta-D-Glucosyl-2-coumarinate -> beta-D-Glucose + 2-Coumarinate  (cytosol)
   Genes: BPNJPA_12350

13. beta-D-Glucosyl-2-coumarinate glucohydrolase, EC 3.2.1.21
   H2O + beta-D-Glucosyl-2-coumarinate -> 2-Coumarinate + ALPHA-D-GLUCOSE  (cytosol)
   Genes: BPNJPA_12350

14. 1,4-beta-D-Glucan glucohydrolase, EC 3.2.1.21
   H2O + Cellulose -> beta-D-Glucose  (cytosol)
   Genes: BPNJPA_12350

15. Exo-cellobiohydrolase, EC 3.2.1.91
   H2O + Cellotetraose -> 2 CELB  (extracellular space)
   Genes: BPNJPA_00535 or BPNJPA_02840 or BPNJPA_06055 or BPNJPA_07525 or BPNJPA_09500 or BPNJPA_13090

16. Extracellular cellulose degradation, EC 3.2.1.21
   499 H2O + Cellulose-e0 -> 500 D-Glucose  (extracellular space)
   Genes: BPNJPA_12350